Path2Models BMID000000141832: Geraniol degradation
Organism: Leptospira interrogans serogroup Icterohaemorrhagiae serovar Lai (strain 56601)
4 reactions and 4 genes.
The model assigns no subsystems; reactions are grouped by the KEGG pathway of their KEGG reaction, so a group may be only a fragment of its pathway. Arrows are two-way because the pipeline did not curate directions.

1. 3-methylcrotonyl-CoA:acetyl-CoA C-acyltransferase (MNXR17834_i), EC 2.3.1.16
   CoA + 5-methyl-3-oxo-4-hexenoyl-CoA <=> acetyl-CoA(4-) + 3-methylbut-2-enoyl-CoA  (intracellular)
   Genes: LA_2689 or LA_4114
   KEGG R08095

2. 7-methyl-3-oxo-6-octenoyl-CoA:acetyl-CoA C-acyltransferase (MNXR60653_i), EC 2.3.1.-, 2.3.1.16
   CoA + 7-methyl-3-oxooct-6-enoyl-CoA OK <=> acetyl-CoA(4-) + 5-methylhex-4-enoyl-CoA  (intracellular)
   Genes: LA_2689 or LA_4114
   KEGG R08091

3. 3-hydroxy-5-methylhex-4-enoyl-CoA hydro-lyase (MNXR17832_i), EC 4.2.1.-, 4.2.1.17
   H2O + (2E)-5-methylhexa-2,4-dienoyl-CoA <=> 3-hydroxy-5-methylhex-4-enoyl-CoA  (intracellular)
   Genes: LA_1032
   KEGG R08093

4. 3-hydroxy-3-(4-methylpent-3-en-1-yl)glutaryl-CoA acetate-lyase (7-methyl-3-oxooct-6-enoyl-CoA-forming) (MNXR56735_i), EC 4.1.3.26, 4.1.3.4
   4 H(+) + acetate + 7-methyl-3-oxooct-6-enoyl-CoA OK <=> 4 H(+) + 3-hydroxy-3-(4-methylpent-3-en-1-yl)glutaryl-CoA(5-)  (intracellular)
   Genes: LA_0845
   KEGG R08090

Genes: LA_2689, LA_4114, LA_1032, LA_0845